iAN1128_hydrogen (SBGlab/PROMICON): Phenylalanine metabolism
Organism: an organism or community that the file does not name
6 reactions and 12 genes.
The model file names no subsystems; reactions are grouped by the subsystem or pathway that their identifiers have in BiGG, VMH, KEGG or MetaCyc, so a group may be only a fragment of its pathway.

reaction | equation | compartment | EC | gene rule | PMID
R06941: (S)-3-hydroxyacyl-CoANAD+ oxidoreductase | NAD + (3S)-3-Hydroxyadipyl-CoA ⇌ NADH + 3-Oxoadipyl-CoA + H | cytosol | - | RPA4748 | -
R00829: Succinyl-CoAacetyl-CoA C-acyltransferase | Acetyl-CoA + Succinyl-CoA ⇌ CoA + 3-Oxoadipyl-CoA | cytosol | - | RPA0513 | -
R00694: L-Phenylalanine2-oxoglutarate aminotransferase | L-Phenylalanine + 2-Oxoglutarate ⇌ Phenylpyruvate + L-Glutamate | cytosol | - | RPA4331 or RPA4439 | -
R01372: Phenylpyruvateoxygen oxidoreductase (hydroxylating,decarboxylating) | Phenylpyruvate + Oxygen → 2-Hydroxyphenylacetate + CO2 | cytosol | - | RPA0005 | -
R02540: 2-phenylacetamide amidohydrolase | 2-Phenylacetamide + H2O ⇌ Phenylaceticacid + NH3 | cytosol | - | RPA1700 or RPA1734 or RPA3440 or RPA3628 | -
R02539: PhenylacetateCoA ligase | ATP + CoA + Phenylaceticacid → Diphosphate + AMP + Phenylacetyl-CoA | cytosol | - | RPA1229 or RPA1429 or RPA1723 | -

Genes: RPA4748, RPA4331, RPA4439, RPA0005, RPA1229, RPA1429, RPA1723, RPA0513, RPA1700, RPA1734, RPA3440, RPA3628